SsalmonicidaATCC50377 (maureencarey/paradigm): Tyrosine, Tryptophan, and Phenylalanine Metabolism
Organism: an organism or community that the file does not name
5 reactions and 6 genes.
The model file names no subsystems; reactions are grouped by the subsystem or pathway that their identifiers have in BiGG, VMH, KEGG or MetaCyc, so a group may be only a fragment of its pathway.

1. Tryptophanase (L-tryptophan), EC 4.1.99.1
   H2O + L-Tryptophan => Indole + Ammonium + Pyruvate  (cytoplasm)
   Genes: SS50377_10844-t26_1-p1 or SS50377_10178-t26_1-p1 or SS50377_10831-t26_1-p1

2. Aldehyde dehydrogenase  indole 3 acetaldehyde  NADP, EC 1.2.1.5
   H2O + Indole 3 acetaldehyde + NADP+ => 2 H+ + Indole 3 acetate + NADPH  (cytoplasm)

3. Tyrosine transaminase, EC 2.6.1.9, 2.6.1.57, 2.6.1.5, 2.6.1.1
   2-Oxoglutarate + L-Tyrosine => 3-(4-Hydroxyphenyl)pyruvate + L-Glutamate  (cytoplasm)
   Genes: SS50377_10772-t26_1-p1 or SS50377_16236-t26_1-p1 or SS50377_17247-t26_1-p1

4. Tyrosine transaminase  irreversible, EC 2.6.1.9, 2.6.1.57, 2.6.1.5, 2.6.1.1
   3-(4-Hydroxyphenyl)pyruvate + L-Glutamate => 2-Oxoglutarate + L-Tyrosine  (cytoplasm)
   Genes: SS50377_16236-t26_1-p1

5. Phenylalanine transaminase, EC 2.6.1.9, 2.6.1.57, 2.6.1.5, 2.6.1.1
   2-Oxoglutarate + L-Phenylalanine => L-Glutamate + Phenylpyruvate  (cytoplasm)
   Genes: SS50377_10772-t26_1-p1 or SS50377_16236-t26_1-p1 or SS50377_17247-t26_1-p1

Genes: SS50377_10844-t26_1-p1, SS50377_10178-t26_1-p1, SS50377_10831-t26_1-p1, SS50377_10772-t26_1-p1, SS50377_16236-t26_1-p1, SS50377_17247-t26_1-p1